NAD/NADP-NADH/NADPH cytosolic interconversion (yeast) in an organism or community that the file does not name
Subsystem of Fischerella-sp-NIES-3754 (paromita98/RECONSTRUCTION-OF-GENOME-SCALE-METABOLIC-MODEL), a genome-scale metabolic model of an organism or community that the file does not name. It holds 19 reactions and 6 genes.

1. ATP:NAD+ 2'-phosphotransferase (rxn00077_c0), EC 2.7.1.23
   ATP + NAD -> H+ + ADP + NADP  (cytosol)
   Genes: NZ_AP017305_1_3433114_3432194 or NZ_AP017305_1_5276812_5275898

2. ATP:NADH 2'-phosphotransferase (rxn00078_c0), EC 2.7.1.86, 2.7.1.96
   ATP + NADH -> H+ + ADP + NADPH  (cytosol)

3. Isocitrate:NADP+ oxidoreductase (decarboxylating) (rxn00198_c0), EC 1.1.1.42
   NADP + Isocitrate -> CO2 + 2-Oxoglutarate + NADPH  (cytosol)
   Genes: NZ_AP017305_1_4378987_4380390

4. Acetaldehyde:NADP+ oxidoreductase (rxn00507_c0), EC 1.2.1.5
   H2O + NADP + Acetaldehyde -> 2 H+ + NADPH + Acetate  (cytosol)
   Genes: NZ_AP017305_1_5583298_5581862

5. D-glucose-6-phosphate:NADP+ 1-oxidoreductase (rxn00604_c0), EC 1.1.1.49
   NADP + D-glucose-6-phosphate <-> H+ + NADPH + 6-phospho-D-glucono-1-5-lactone  (cytosol)
   Genes: NZ_AP017305_1_1193497_1192073

6. beta-D-Glucose-6-phosphate:NADP+ 1-oxoreductase (rxn01975_c0), EC 1.1.1.49
   NADP + beta-D-Glucose 6-phosphate <-> H+ + NADPH + 6-phospho-D-glucono-1-5-lactone  (cytosol)
   Genes: NZ_AP017305_1_1193497_1192073

7. D-glucose-6-phosphate:NADP+ 1-oxidoreductase (rxn15072_c0), EC 1.1.1.49
   NADP + 6-O-phosphonato-alpha-D-glucopyranose <-> H+ + NADPH + 6-phospho-D-glucono-1-5-lactone  (cytosol)
   Genes: NZ_AP017305_1_1193497_1192073

8. Isocitrate:NADP+ oxidoreductase (decarboxylating) (rxn01387_c0), EC 1.1.1.42
   NADP + Isocitrate <-> H+ + NADPH + Oxalosuccinate  (cytosol)
   Genes: NZ_AP017305_1_4378987_4380390

9. oxalosuccinate carboxy-lyase (2-oxoglutarate-forming) (rxn00199_c0), EC 1.1.1.42
   H+ + Oxalosuccinate -> CO2 + 2-Oxoglutarate  (cytosol)
   Genes: NZ_AP017305_1_4378987_4380390

10. Isocitrate:NADP+ oxidoreductase (rxn15278_c0), EC 1.1.1.42
   NADP + D-threo-Isocitric acid <-> H+ + NADPH + Oxalosuccinate  (cytosol)
   Genes: NZ_AP017305_1_4378987_4380390

11. Isocitrate:NADP+ oxidoreductase (rxn15279_c0), EC 1.1.1.42
   NADP + D-erythro-Isocitric acid <-> H+ + NADPH + Oxalosuccinate  (cytosol)
   Genes: NZ_AP017305_1_4378987_4380390

12. 6-Oxohexanoate:NADP oxidoreductase (rxn03455_c0), EC 1.2.1.63
   H2O + NADP + 6-Oxohexanoate <-> 2 H+ + NADPH + Adipate  (cytosol)
   Genes: NZ_AP017305_1_5583304_5581871

13. NAD kinase (GTP) (rxn10056_c0), EC 2.7.1.23
   NAD + GTP -> H+ + NADP + GDP  (cytosol)
   Genes: NZ_AP017305_1_3433114_3432194 or NZ_AP017305_1_5276812_5275898

14. NAD kinase (dATP) (rxn10057_c0), EC 2.7.1.23
   NAD + dATP -> H+ + NADP + dADP  (cytosol)
   Genes: NZ_AP017305_1_3433114_3432194 or NZ_AP017305_1_5276812_5275898

15. NAD kinase (dGTP) (rxn10058_c0), EC 2.7.1.23
   NAD + dGTP -> H+ + NADP + dGDP  (cytosol)
   Genes: NZ_AP017305_1_3433114_3432194 or NZ_AP017305_1_5276812_5275898

16. NAD kinase (dCTP) (rxn10059_c0), EC 2.7.1.23
   NAD + dCTP -> H+ + NADP + dCDP  (cytosol)
   Genes: NZ_AP017305_1_3433114_3432194 or NZ_AP017305_1_5276812_5275898

17. NAD kinase (dTTP) (rxn10060_c0), EC 2.7.1.23
   NAD + TTP -> H+ + NADP + dTDP  (cytosol)
   Genes: NZ_AP017305_1_3433114_3432194 or NZ_AP017305_1_5276812_5275898

18. Isocitrate:NADP+ oxidoreductase (decarboxylating) (rxn15022_c0), EC 1.1.1.42
   NADP + D-threo-Isocitric acid -> CO2 + 2-Oxoglutarate + NADPH  (cytosol)
   Genes: NZ_AP017305_1_4378987_4380390

19. Isocitrate:NADP+ oxidoreductase (decarboxylating) (rxn15023_c0), EC 1.1.1.42
   NADP + D-erythro-Isocitric acid -> CO2 + 2-Oxoglutarate + NADPH  (cytosol)
   Genes: NZ_AP017305_1_4378987_4380390

Genes: NZ_AP017305_1_3433114_3432194, NZ_AP017305_1_5276812_5275898, NZ_AP017305_1_4378987_4380390, NZ_AP017305_1_5583298_5581862, NZ_AP017305_1_1193497_1192073, NZ_AP017305_1_5583304_5581871